One subsystem of AC (cumbof/muODE), a genome-scale metabolic model of an organism or community that the file does not name: 22 reactions and 13 genes.

1. Acetyl-CoA:formate C-acetyltransferase, EC 2.3.1.54
   Pyruvate + CoA → Acetyl-CoA + Formate  (cytosol)
   Genes: CP102254_1_1637 or CP102254_1_2785 or CP102254_1_3169 or CP102254_1_698
   KEGG R00212; MetaNetX MNXR102514

2. acetaldehyde:NAD+ oxidoreductase (CoA-acetylating), EC 1.2.1.10
   NAD + CoA + Acetaldehyde ⇌ H+ + NADH + Acetyl-CoA  (cytosol)
   KEGG R00228; MetaNetX MNXR95210

3. Ethanol:NAD+ oxidoreductase, EC 1.1.1.1
   NAD + Ethanol ⇌ H+ + NADH + Acetaldehyde  (cytosol)
   Genes: CP102254_1_1132 or CP102254_1_1428 or CP102254_1_157 or CP102254_1_2077 or CP102254_1_2366 or CP102254_1_777
   KEGG R00754; MetaNetX MNXR95725

4. Glycerol:NAD+ oxidoreductase, EC 1.1.1.1
   NAD + Glycerol ⇌ H+ + NADH + D-Glyceraldehyde  (cytosol)
   Genes: CP102254_1_1132 or CP102254_1_1428 or CP102254_1_157 or CP102254_1_2077 or CP102254_1_2366 or CP102254_1_2567 or CP102254_1_3108 or CP102254_1_777 or CP102254_1_817
   KEGG R01036; MetaNetX MNXR95709

5. butanal:NAD+ oxidoreductase (CoA-acylating), EC 1.2.1.10
   NAD + CoA + Butanal ⇌ H+ + NADH + Butyryl-CoA  (cytosol)
   KEGG R01172; MetaNetX MNXR96320

6. Retinol:NAD+ oxidoreductase, EC 1.1.1.1
   NAD + Retinol ⇌ H+ + NADH + Retinal  (cytosol)
   Genes: CP102254_1_1132 or CP102254_1_1428 or CP102254_1_157 or CP102254_1_2077 or CP102254_1_2366 or CP102254_1_777
   KEGG R02124; MetaNetX MNXR103439

7. (R)-Mevalonate:NAD+ oxidoreductase, EC 1.1.1.1
   NADH + Mevaldate → NAD + Mevalonic acid  (cytosol)
   Genes: CP102254_1_1132 or CP102254_1_1428 or CP102254_1_157 or CP102254_1_2077 or CP102254_1_2366 or CP102254_1_777
   KEGG R02246; MetaNetX MNXR107403

8. Propane-1,3-diol:NAD+ 1-oxidoreductase, EC 1.1.1.1
   H+ + NADH + Propanal ⇌ NAD + Optal  (cytosol)
   Genes: CP102254_1_1132 or CP102254_1_1428 or CP102254_1_157 or CP102254_1_2077 or CP102254_1_2366 or CP102254_1_777
   KEGG R02377; MetaNetX MNXR95727

9. Phenylethylalcohol:NAD+ oxidoreductase, EC 1.1.1.1
   NAD + 2-phenylethanol ⇌ H+ + NADH + alpha-Tolualdehyde  (cytosol)
   Genes: CP102254_1_1132 or CP102254_1_1428 or CP102254_1_157 or CP102254_1_2077 or CP102254_1_2366 or CP102254_1_777
   KEGG R02611; MetaNetX MNXR95722

10. 4-Hydroxyphenylethanol:NAD+ oxidoreductase, EC 1.1.1.1
   NAD + Tyrosol ⇌ H+ + NADH + 4-Hydroxyphenylacetaldehyde  (cytosol)
   Genes: CP102254_1_1132 or CP102254_1_1428 or CP102254_1_157 or CP102254_1_2077 or CP102254_1_2366 or CP102254_1_777
   KEGG R04304; MetaNetX MNXR108795

11. rxn03282, EC 1.1.1.1
   NAD + 5beta-Cholestane-3alpha,7alpha,26-triol ⇌ H+ + NADH + 3alpha,7alpha-Dihydroxy-5beta-cholestan-26-al  (cytosol)
   Genes: CP102254_1_1132 or CP102254_1_1428 or CP102254_1_157 or CP102254_1_2077 or CP102254_1_2366 or CP102254_1_777
   KEGG R04805; MetaNetX MNXR109129

12. 3,4-Dihydroxyphenylethyleneglycol:NAD+ oxidoreductase, EC 1.1.1.1
   NAD + 3,4-Dihydroxyphenylethyleneglycol ⇌ H+ + NADH + 3,4-Dihydroxymandelaldehyde  (cytosol)
   Genes: CP102254_1_1132 or CP102254_1_1428 or CP102254_1_157 or CP102254_1_2077 or CP102254_1_2366 or CP102254_1_777
   KEGG R04880; MetaNetX MNXR94833

13. 3-Methylbutanol:NAD(P) oxidoreductase, EC 1.1.1.1
   NAD + Isoamyl alcohol ⇌ H+ + NADH + 3-Methylbutanal  (cytosol)
   Genes: CP102254_1_1132 or CP102254_1_1428 or CP102254_1_157 or CP102254_1_2077 or CP102254_1_2366 or CP102254_1_777
   MetaNetX MNXR95720

14. 1-hydroxymethylnaphthalene:NAD+ oxidoreductase, EC 1.1.1.1
   NAD + 1-Naphthalenemethanol ⇌ H+ + NADH + 1-Naphthaldehyde  (cytosol)
   Genes: CP102254_1_1132 or CP102254_1_1428 or CP102254_1_157 or CP102254_1_2077 or CP102254_1_2366 or CP102254_1_777
   KEGG R06917; MetaNetX MNXR110642

15. (2-naphthyl)methanol:NAD+ oxidoreductase, EC 1.1.1.1
   NAD + (2-Naphthyl)methanol ⇌ H+ + NADH + 2-Naphthaldehyde  (cytosol)
   Genes: CP102254_1_1132 or CP102254_1_1428 or CP102254_1_157 or CP102254_1_2077 or CP102254_1_2366 or CP102254_1_777
   KEGG R06927; MetaNetX MNXR110652

16. propanoyl-CoA:formate C-propanoyltransferase, EC 2.3.1.54
   CoA + 2-Oxobutyrate → Formate + Propionyl-CoA  (cytosol)
   Genes: CP102254_1_3169
   KEGG R06987; MetaNetX MNXR102135

17. Trichloroethanol:NAD+ oxidoreductase, EC 1.1.1.1
   H+ + NADH + Chloral hydrate → H2O + NAD + Trichloroethanol  (cytosol)
   Genes: CP102254_1_1132 or CP102254_1_1428 or CP102254_1_157 or CP102254_1_2077 or CP102254_1_2366 or CP102254_1_777
   KEGG R07105; MetaNetX MNXR110813

18. alcophosphamide:NAD+ oxidoreductase, EC 1.1.1.1
   H+ + NADH + Aldophosphamide ⇌ NAD + Alcophosphamide  (cytosol)
   Genes: CP102254_1_1132 or CP102254_1_1428 or CP102254_1_157 or CP102254_1_2077 or CP102254_1_2366 or CP102254_1_777
   KEGG R08281; MetaNetX MNXR111836

19. 2-phenyl-1,3-propanediol monocarbamate:NAD+ oxidoreductase, EC 1.1.1.1
   NAD + 2-Phenyl-1,3-propanediol monocarbamate ⇌ H+ + NADH + 3-Carbamoyl-2-phenylpropionaldehyde  (cytosol)
   Genes: CP102254_1_1132 or CP102254_1_1428 or CP102254_1_157 or CP102254_1_2077 or CP102254_1_2366 or CP102254_1_777
   KEGG R08306; MetaNetX MNXR111858

20. 4-hydroxy-5-phenyltetrahydro-1,3-oxazin-2-one:NAD+ oxidoreductase, EC 1.1.1.1
   NAD + 4-Hydroxy-5-phenyltetrahydro-1,3-oxazin-2-one ⇌ H+ + NADH + 5-Phenyl-1,3-oxazinane-2,4-dione  (cytosol)
   Genes: CP102254_1_1132 or CP102254_1_1428 or CP102254_1_157 or CP102254_1_2077 or CP102254_1_2366 or CP102254_1_777
   KEGG R08310; MetaNetX MNXR111862

21. trans-3-Chloro-2-propene-1-ol:NAD+ oxidoreductase, EC 1.1.1.1
   NAD + trans-3-Chloro-2-propene-1-ol ⇌ H+ + NADH + 3-Chloroallyl aldehyde  (cytosol)
   Genes: CP102254_1_1132 or CP102254_1_1428 or CP102254_1_157 or CP102254_1_2077 or CP102254_1_2366 or CP102254_1_777
   KEGG R05233; MetaNetX MNXR109409

22. cis-3-Chloro-2-propene-1-ol:NAD+ oxidoreductase, EC 1.1.1.1
   NAD + cis-3-Chloro-2-propene-1-ol ⇌ H+ + NADH + cis-3-Chloroallyl aldehyde  (cytosol)
   Genes: CP102254_1_1132 or CP102254_1_1428 or CP102254_1_157 or CP102254_1_2077 or CP102254_1_2366 or CP102254_1_777
   KEGG R05234; MetaNetX MNXR109410

Genes: CP102254_1_1637, CP102254_1_2785, CP102254_1_3169, CP102254_1_698, CP102254_1_1132, CP102254_1_1428, CP102254_1_157, CP102254_1_2077, CP102254_1_2366, CP102254_1_777, CP102254_1_2567, CP102254_1_3108, CP102254_1_817

Subsystem: pyruvate fermentation to ethanol I